One subsystem of Model Exported from COBRA Toolbox (emilpaulitz/PCM), a genome-scale metabolic model of an organism or community that the file does not name: 5 reactions and 5 genes.

reaction | equation | compartment | EC | gene rule | PMID
1-deoxy-D-xylulose-5-phosphate_isomeroreductase | NADP+ + 2-C-Methyl-D-erythritol_4-phosphate <-> NADPH + H+, proton + 1-Deoxy-D-xylulose_5-phosphate | chloroplast | 1.1.1.267 | - | -
1-deoxy-D-xylulose-5-phosphate_synthase | Pyruvate + H+, proton + Glyceraldehyde 3-phosphate -> CO2, carbon dioxide + 1-Deoxy-D-xylulose_5-phosphate | chloroplast | 2.2.1.7 | AXG93_4605s1280 or AXG93_909s1130 or lcl_LVLJ01003904.1_prot_OAE19283.1_17606 | -
2-C-methyl-D-erythritol 4-phosphate cytidylyltransferase | Cytidine triphosphate + H+, proton + 2-C-Methyl-D-erythritol_4-phosphate <-> Diphosphate, Pyrophosphate + 4-Cytidine_5-diphospho-2-C-methyl-D-erythritol | chloroplast | 2.7.7.60 | - | -
CDP-ME_kinase | Adenosine 5-triphosphate + 4-Cytidine_5-diphospho-2-C-methyl-D-erythritol -> Adenosine 5-diphosphate + H+, proton + 2-Phospho-4-cytidine_5-diphospho-2-C-methyl-D-erythritol | chloroplast | 2.7.1.148 | AXG93_4368s1270 | -
2-Phospho-4-(cytidine 5'-diphospho)-2-C-methyl-D-erythritol CMP-lyase (cyclizing) | 2-Phospho-4-cytidine_5-diphospho-2-C-methyl-D-erythritol -> Cytidine 5-monophosphate + 2-C-Methyl-D-erythritol 2 4-cyclodiphosphate | chloroplast | 4.6.1.12 | AXG93_4019s1140 | -

Genes: AXG93_4019s1140, AXG93_4605s1280, AXG93_909s1130, lcl_LVLJ01003904.1_prot_OAE19283.1_17606, AXG93_4368s1270

Subsystem: MetaCyc:methylerythritol phosphate pathway I